A KEGG organism pathway
Organism: Microbacterium sp. Nx66 (Prokaryotes > Bacteria > Actinomycetota > Microbacterium)
The steps and any description are KEGG's general ones. This genome's genes are matched to them by orthology.
Only part of this genome's gene assignments is listed here.

Reaction sequence 1
(1) L-Glutamate => L-Glutamyl 5-phosphate. ATP + L-Glutamate <=> ADP + L-Glutamyl 5-phosphate (R00239, EC 2.7.2.11). Catalysed by glutamate 5-kinase: proB (MICNX66_1988).
(2) L-Glutamyl 5-phosphate => L-Glutamate 5-semialdehyde. L-Glutamate 5-semialdehyde + Orthophosphate + NADP+ <=> L-Glutamyl 5-phosphate + NADPH + H+ (R03313, EC 1.2.1.41). Catalysed by glutamate-5-semialdehyde dehydrogenase: proA (MICNX66_1987).
(3) L-Glutamate 5-semialdehyde <=> (S)-1-Pyrroline-5-carboxylate. L-Glutamate 5-semialdehyde <=> (S)-1-Pyrroline-5-carboxylate + H2O (R03314). Non-enzymatic.
(4) (S)-1-Pyrroline-5-carboxylate <=> L-Proline. L-Proline + NADP+ <=> (S)-1-Pyrroline-5-carboxylate + NADPH + H+ (R01251, EC 1.5.1.2). Catalysed by pyrroline-5-carboxylate reductase: proC (MICNX66_0735).

Reaction sequence 2 (genes listed for only part of it)
(1) L-Ornithine <=> L-Glutamate 5-semialdehyde. L-Ornithine + 2-Oxoglutarate <=> L-Glutamate 5-semialdehyde + L-Glutamate (R00667, EC 2.6.1.13). Catalysed by ornithine--oxo-acid transaminase: rocD (MICNX66_3059).
(2) L-Glutamate 5-semialdehyde <=> (S)-1-Pyrroline-5-carboxylate. L-Glutamate 5-semialdehyde <=> (S)-1-Pyrroline-5-carboxylate + H2O (R03314). Non-enzymatic.
(3) (S)-1-Pyrroline-5-carboxylate <=> L-Proline. L-Proline + NAD+ <=> (S)-1-Pyrroline-5-carboxylate + NADH + H+ (R01248, EC 1.5.1.2). Catalysed by pyrroline-5-carboxylate reductase: proC. Alternatively: Reaction R01251 (proC), as in step 4 of reaction sequence 1.
(4) L-Proline => (S)-1-Pyrroline-5-carboxylate. Reaction R01253.

Further reactions
N4-Acetylaminobutanal => 4-Acetamidobutanoate. N4-Acetylaminobutanal + NAD+ + H2O <=> 4-Acetamidobutanoate + NADH + H+ (R05050, EC 1.2.1.3). Catalysed by aldehyde dehydrogenase (NAD+): dhaS (MICNX66_2038).
Agmatine => N-Carbamoylputrescine. Agmatine + H2O <=> N-Carbamoylputrescine + Ammonia (R01416, EC 3.5.3.12). Catalysed by agmatine deiminase: aguA (MICNX66_2161).
Putrescine => 4-Aminobutyraldehyde. Putrescine + Oxygen + H2O <=> 4-Aminobutyraldehyde + Ammonia + Hydrogen peroxide (R01151, EC 1.4.3.10). Catalysed by putrescine oxidase: puo (MICNX66_2674).
4-Aminobutyraldehyde => 4-Aminobutanoate. 4-Aminobutyraldehyde + NADP+ + H2O <=> 4-Aminobutanoate + NADPH + H+ (R01986, EC 1.2.1.3). Catalysed by aldehyde dehydrogenase (NAD+): dhaS.
4-Aminobutyraldehyde => 4-Aminobutanoate. 4-Aminobutyraldehyde + NAD+ + H2O <=> 4-Aminobutanoate + NADH + H+ (R02549, EC 1.2.1.3). Catalysed by aldehyde dehydrogenase (NAD+): dhaS.
L-1-Pyrroline-3-hydroxy-5-carboxylate => Hydroxyproline. Hydroxyproline + NAD+ <=> L-1-Pyrroline-3-hydroxy-5-carboxylate + NADH + H+ (R03291, EC 1.5.1.2). Catalysed by pyrroline-5-carboxylate reductase: proC.
L-1-Pyrroline-3-hydroxy-5-carboxylate => Hydroxyproline. Hydroxyproline + NADP+ <=> L-1-Pyrroline-3-hydroxy-5-carboxylate + NADPH + H+ (R03293, EC 1.5.1.2). Catalysed by pyrroline-5-carboxylate reductase: proC.
L-erythro-4-Hydroxyglutamate => (4R)-4-Hydroxy-2-oxoglutarate. L-erythro-4-Hydroxyglutamate + 2-Oxoglutarate <=> (4R)-4-Hydroxy-2-oxoglutarate + L-Glutamate (R05052, EC 2.6.1.1). Catalysed by aspartate aminotransferase: aspC (MICNX66_2700).
Peptide => L-Proline. Peptide + H2O <=> L-Proline + Peptide (R00135, EC 3.4.11.5). Catalysed by proline iminopeptidase: pip (MICNX66_0490).

Other genes on the map
gbh (MICNX66_3290): guanidinobutyrase / D-arginase [K25365; EC 3.5.3.7, 3.5.3.10]

Name of this pathway: Arginine and proline metabolism - Microbacterium sp. Nx66
KEGG pathway minx00330
Class: Metabolism > Amino acid metabolism

Modules complete in this genome
Proline biosynthesis, glutamate => proline (M00015)
